Alternate Carbon Metabolism in Saccharomyces cerevisiae S288C
Subsystem of iAZ900 (auz107/DS_Lab), a genome-scale metabolic model of Saccharomyces cerevisiae S288C. It holds 27 reactions and 42 genes.

1. 1 3 beta glucan synthase, EC 2.4.1.34
   UDPglucose → 1 3 beta D Glucan + H + UDP  (cytosol)
   Genes: ((ELO2 and GSC2) and GAS1) or ((ELO2 and GSC2) and GAS2) or ((ELO2 and GSC2) and GAS3) or ((ELO2 and GSC2) and GAS4) or ((ELO2 and GSC2) and GAS5) or ((ELO2 and FKS1) and GAS1) or ((ELO2 and FKS1) and GAS2) or ((ELO2 and FKS1) and GAS3) or ((ELO2 and FKS1) and GAS4) or ((ELO2 and FKS1) and GAS5) or ((ELO3 and GSC2) and GAS1) or ((ELO3 and GSC2) and GAS2) or ((ELO3 and GSC2) and GAS3) or ((ELO3 and GSC2) and GAS4) or ((ELO3 and GSC2) and GAS5) or ((ELO3 and FKS1) and GAS1) or ((ELO3 and FKS1) and GAS2) or ((ELO3 and FKS1) and GAS3) or ((ELO3 and FKS1) and GAS4) or ((ELO3 and FKS1) and GAS5)

2. 1 6 beta glucan synthase
   UDPglucose → 1 6 beta D Glucan + H + UDP  (cytosol)
   Genes: KRE6 or SKN1

3. Aminoacetoneoxygen oxidoreductase deaminating flavin containing, EC 1.4.3.21, 1.4.3.4, 1.4.3.6
   Aminoacetone + H2O + O2 → Hydrogen peroxide + Methylglyoxal + Ammonium  (cytosol)

4. L LactaldehydeNADP 1 oxidoreductase, EC 1.1.1.21
   H + Methylglyoxal + Nicotinamide adenine dinucleotide phosphate reduced → L Lactaldehyde + Nicotinamide adenine dinucleotide phosphate  (cytosol)
   Genes: GRE2 or GRE3

5. lactaldehyde dehydrogenase, EC 1.2.1.21
   H2O + L Lactaldehyde + Nicotinamide adenine dinucleotide → 2 H + L Lactate + Nicotinamide adenine dinucleotide reduced  (cytosol)

6. lactoylglutathione lyase, EC 4.4.1.5
   Reduced glutathione + Methylglyoxal → R S Lactoylglutathione  (cytosol)
   Genes: GLO1

7. hydroxyacylglutathione hydrolase, EC 3.1.2.6
   H2O + R S Lactoylglutathione → Reduced glutathione + H + D Lactate  (cytosol)
   Genes: GLO2

8. D lactate dehydrogenase cytosolicmitochondrial, EC 1.1.2.4
   D Lactate [cytosol] + 2 Ferricytochrome c [mitochondria] → Pyruvate [cytosol] + 2 Ferrocytochrome c [mitochondria]
   Genes: (CYC1 and DLD1) or (CYC7 and DLD1) or (CYC1 and DLD3) or (CYC7 and DLD3)

9. Acetaldehyde condensation
   2 Acetaldehyde → R Acetoin  (cytosol)
   Genes: PDC1 or PDC6 or PDC5

10. R R butanediol dehydrogenase, EC 1.1.1.4
   R R 2 3 Butanediol + Nicotinamide adenine dinucleotide ⇌ R Acetoin + H + Nicotinamide adenine dinucleotide reduced  (cytosol)
   Genes: BDH1

11. Endopolygalacturonase extracellular
   H2O + Pectin → D Galacturonate  (extra_organism)
   Genes: PGU1

12. glucan 1 4 alpha glucosidase vacuole, EC 3.2.1.3
   glycogen + H2O → D Glucose  (vacuole)
   Genes: SGA1

13. glycogen synthase UDPGlc, EC 2.4.1.11
   UDPglucose → glycogen + H + UDP  (cytosol)
   Genes: (GLG1 and GSY2) or (GLG1 and GSY1) or (GLG2 and GSY1) or (GLG2 and GSY2)

14. glucan 1 4 alpha glucosidase, EC 3.2.1.3
   glycogen + H2O → D Glucose  (cytosol)
   Genes: GDB1

15. D sorbitol reductase, EC 1.1.1.21
   D Glucose + H + Nicotinamide adenine dinucleotide phosphate reduced → Nicotinamide adenine dinucleotide phosphate + D Sorbitol  (cytosol)
   Genes: GRE3

16. D sorbitol dehydrogenase D fructose producing, EC 1.1.1.14
   Nicotinamide adenine dinucleotide + D Sorbitol → D Fructose + H + Nicotinamide adenine dinucleotide reduced  (cytosol)
   Genes: SOR1

17. glycogen phosphorylase, EC 2.4.1.1
   glycogen + Phosphate → D Glucose 1 phosphate  (cytosol)
   Genes: GPH1

18. glycogen starch synthase, EC 2.4.1.11
   H2O + UDPglucose → 1 4 alpha D Glucosyl n + H + UDP  (cytosol)
   Genes: (GLG1 and GSY1) or (GLG2 and GSY1) or (GLG1 and GSY2) or (GLG2 and GSY2)

19. 1 4 alpha glucan branching enzyme, EC 2.4.1.18
   1 4 alpha D Glucosyl n → glycogen + H2O  (cytosol)
   Genes: GLC3

20. hydroxyacylglutathione hydrolase mitochondrial, EC 3.1.2.6
   H2O + R S Lactoylglutathione → Reduced glutathione + H + D Lactate  (mitochondria)
   Genes: GLO4

21. methylglyoxal synthase, EC 4.2.3.3
   Dihydroxyacetone phosphate → Methylglyoxal + Phosphate  (cytosol)

22. L sorbitol dehydrogenase L sorbose producing, EC 1.1.1.14
   Nicotinamide adenine dinucleotide + L Sorbitol → H + Nicotinamide adenine dinucleotide reduced + L Sorbose  (cytosol)
   Genes: SOR1

23. sucrose hydrolyzing enxyme extracellular, EC 3.2.1.26
   H2O + Sucrose → D Fructose + D Glucose  (extra_organism)
   Genes: SUC2

24. alpha alpha trehalose phosphate synthase UDP forming, EC 2.4.1.15
   D Glucose 6 phosphate + UDPglucose → H + alpha alpha Trehalose 6 phosphate + UDP  (cytosol)
   Genes: (TPS1 and TPS2 and TSL1) or (TPS1 and TPS2 and TPS3)

25. trehalose phosphatase, EC 3.1.3.12
   H2O + alpha alpha Trehalose 6 phosphate → Phosphate + Trehalose  (cytosol)
   Genes: (TPS1 and TPS2 and TSL1) or (TPS1 and TPS2 and TPS3)

26. alpha alpha trehalase, EC 3.2.1.28
   H2O + Trehalose → 2 D Glucose  (cytosol)
   Genes: NTH1 or NTH2

27. alpha alpha trehalase vacuolar, EC 3.2.1.28
   H2O + Trehalose → 2 D Glucose  (vacuole)
   Genes: ATH1

Genes: ELO2, GSC2, GAS1, GAS2, GAS3, GAS4, GAS5, FKS1, ELO3, KRE6, SKN1, PDC1, PDC6, PDC5, BDH1, CYC1, DLD1, CYC7, DLD3, PGU1, GLC3, GDB1, SGA1, GPH1, GLG1, GSY2, GSY1, GLG2, GLO2, GLO4, GRE2, GRE3, GLO1, SOR1, SUC2, TPS1, TPS2, TSL1, TPS3, NTH1, NTH2, ATH1